Sphingomonas sp. Leaf34 (dtriadis/ModelSEEDpy): D-Glutamine and D-glutamate metabolism
Organism: Sphingomonas sp. Leaf34
3 reactions and 4 genes.
The model file names no subsystems; reactions are grouped by the subsystem or pathway that their identifiers have in BiGG, VMH, KEGG or MetaCyc, so a group may be only a fragment of its pathway.

reaction | equation | compartment | EC | gene rule | PMID
UDP-N-acetylmuramate:L-alanine ligase (ADP-forming) | ATP + L-Alanine + UDP-MurNAc => ADP + Phosphate + H+ + UDP-N-acetylmuramoyl-L-alanine | cytosol | 6.3.2.8 | ASF00_RS13660 or ASF00_RS15090 | -
UDP-N-acetylmuramoyl-L-alanine:D-glutamate ligase(ADP-forming) | ATP + D-Glutamate + UDP-N-acetylmuramoyl-L-alanine => ADP + Phosphate + H+ + UDP-N-acetylmuramoyl-L-alanyl-D-glutamate | cytosol | 6.3.2.9 | ASF00_RS13645 | -
glutamate racemase | L-Glutamate <=> D-Glutamate | cytosol | 5.1.1.3 | ASF00_RS17150 | -